Glycolysis / Gluconeogenesis in Bifidobacterium lemurum
Subsystem of 1603886.0 (lanl/friendlyNets), a genome-scale metabolic model of Bifidobacterium lemurum. It holds 11 reactions and 17 genes.
The model file names no subsystems; reactions are grouped by the subsystem or pathway that their identifiers have in BiGG, VMH, KEGG or MetaCyc, so a group may be only a fragment of its pathway.

- NAD + Phosphate + Glyceraldehyde3-phosphate <=> 1,3-Bisphospho-D-glycerate + NADH + H+ in the cytosol. D-Glyceraldehyde-3-phosphate:NAD+ oxidoreductase(phosphorylating) (EC 1.2.1.12, 1.2.1.59), encoded by QOL34391.1.
- 3-Phosphoglycerate + ATP <=> ADP + 1,3-Bisphospho-D-glycerate in the cytosol. ATP:3-phospho-D-glycerate 1-phosphotransferase (EC 2.7.2.3), encoded by QOL34021.1.
- NAD + L-Lactate <=> NADH + Pyruvate + H+ in the cytosol. (S)-Lactate:NAD+ oxidoreductase (EC 1.1.1.27), encoded by QOL34427.1 or QOL34151.1.
- ATP + Pyruvate => ADP + Phosphoenolpyruvate + H+ in the cytosol. ATP:pyruvate 2-O-phosphotransferase (EC 2.7.1.40), encoded by QOL33805.1.
- 2-Phospho-D-glycerate <=> H2O + Phosphoenolpyruvate in the cytosol. 2-phospho-D-glycerate hydro-lyase (phosphoenolpyruvate-forming) (EC 4.2.1.11), encoded by QOL33774.1.
- Pyruvate + TPP + H+ => 2-Hydroxyethyl-ThPP + CO2 in the cytosol. pyruvate:thiamin diphosphate acetaldehydetransferase (decarboxylating) (EC 1.2.4.1, 2.2.1.6, 4.1.1.1), encoded by QOL34767.1 and QOL34766.1.
- Glyceraldehyde3-phosphate <=> Glycerone-phosphate in the cytosol. D-glyceraldehyde-3-phosphate aldose-ketose-isomerase (EC 5.3.1.1), encoded by QOL34020.1.
- 2-Phospho-D-glycerate <=> 3-Phosphoglycerate in the cytosol. 2-Phospho-D-glycerate 2,3-phosphomutase (EC 5.4.2.1, 5.4.2.11, 5.4.2.12), encoded by QOL33497.1.
- Ethanol + NAD <=> NADH + H+ + Acetaldehyde in the cytosol. Ethanol:NAD+ oxidoreductase (EC 1.1.1.1, 1.1.1.71), encoded by QOL34290.1 or QOL34147.1 or QOL33419.1 or QOL35529.1.
- H2O + NAD + Acetaldehyde => NADH + Acetate + 2 H+ in the cytosol. Acetaldehyde:NAD+ oxidoreductase (EC 1.2.1.3, 1.2.1.5), encoded by QOL33598.1.
- Glucose-1-phosphate <=> D-glucose-6-phosphate in the cytosol. alpha-D-Glucose 1-phosphate 1,6-phosphomutase (EC 5.4.2.2, 5.4.2.5), encoded by QOL35466.1 or QOL33473.1.